A KEGG organism pathway
Organism: Sphingomonas sp. J315 (Prokaryotes > Bacteria > Alphaproteobacteria > Sphingomonas)
Derived from the reference map by orthology, which does not show that the pathway is active here.
Only part of this genome's gene assignments is listed here.

Reactions:
Malonyl-[acp] methyl ester => 3-Ketoglutaryl-[acp] methyl ester. Malonyl-[acp] methyl ester + Malonyl-[acyl-carrier protein] <=> 3-Ketoglutaryl-[acp] methyl ester + CO2 + Acyl-carrier protein (R10115, EC 2.3.1.179). Catalysed by 3-oxoacyl-[acyl-carrier-protein] synthase II: fabF (LRS08_00350).
Enoylglutaryl-[acp] methyl ester => Glutaryl-[acp] methyl ester. Enoylglutaryl-[acp] methyl ester + NADPH + H+ <=> Glutaryl-[acp] methyl ester + NADP+ (R10118, EC 1.3.1.10). Catalysed by enoyl-[acyl-carrier protein] reductase I: fabI (LRS08_07335).
Glutaryl-[acp] methyl ester => 3-Ketopimeloyl-[acp] methyl ester. Glutaryl-[acp] methyl ester + Malonyl-[acyl-carrier protein] <=> 3-Ketopimeloyl-[acp] methyl ester + CO2 + Acyl-carrier protein (R10119, EC 2.3.1.179). Catalysed by 3-oxoacyl-[acyl-carrier-protein] synthase II: fabF.
Enoylpimeloyl-[acp] methyl ester => Pimeloyl-[acyl-carrier protein] methyl ester. Enoylpimeloyl-[acp] methyl ester + NADPH + H+ <=> Pimeloyl-[acyl-carrier protein] methyl ester + NADP+ (R10122, EC 1.3.1.10). Catalysed by enoyl-[acyl-carrier protein] reductase I: fabI.

This pathway is Biotin metabolism - Sphingomonas sp. J315.
KEGG pathway spjn00780
Class: Metabolism > Metabolism of cofactors and vitamins

Biotin (vitamin H or vitamin B7) is the essential cofactor of biotin-dependent carboxylases, such as pyruvate carboxylase and acetyl-CoA carboxylase. Mammals cannot synthesize biotin, while in bacteria, fungi, and plants it is synthesized from pimelate thioester through different pathways. In E. coli and many organisms, pimelate thioester is derived from malonyl-ACP. The pathway starts with the methylation to malonyl-ACP methyl ester, followed by the fatty acid chain elongation cycle to form pimeloyl-ACP methyl ester, which is then demethylated to form pimeloyl-ACP. Pimeloyl-ACP is converted to biotin through the final four steps in the biotin bicyclic ring assembly, which are conserved among biotin-producing organisms. In B. subtilis, biotin is derived from pimeloyl-ACP formed by oxidative cleavage of long-chain acyl-ACPs. Some bacteria synthesize biotin from pimeloyl-CoA derived from pimelate. Biotin is covalently attached to biotin-dependent carboxylase by biotin protein ligase, also known as holocarboxylase synthase in mammals, to form an active holocarboxylase. After degradation of the biotinylated carboxylase into biocytin, it is further degraded by biotinidase to release free biotin, which is recycled in holocarboxylase synthesis. Biotin is catabolized by beta-oxidation of the valeric acid side chain or oxidation of sulfur in the heterocyclic ring.
